Pathway: Biosynthesis of amino acids - Rhodococcus sp. AH-ZY2
KEGG pathway rhoy01230
Organism: Rhodococcus sp. AH-ZY2 (Prokaryotes > Bacteria > Actinomycetota > Rhodococcus)
Derived from the reference map by orthology, which does not show that the pathway is active here.
Class: Pathway map

Valine/isoleucine biosynthesis, pyruvate => valine / 2-oxobutanoate => isoleucine (module M00019, complete in this genome)
1) Pyruvate => (S)-2-Acetolactate. (S)-2-Acetolactate + CO2 <=> 2 Pyruvate (R00226, EC 2.2.1.6). Catalysed by acetolactate synthase I/II/III large subunit: QNA09_14010, QNA09_21380; acetolactate synthase I/III small subunit: ilvN (QNA09_14005).
2) (S)-2-Acetolactate <=> 3-Hydroxy-3-methyl-2-oxobutanoic acid (R05071, EC 1.1.1.86). Catalysed by ketol-acid reductoisomerase: ilvC (QNA09_14000).
3) 3-Hydroxy-3-methyl-2-oxobutanoic acid => (R)-2,3-Dihydroxy-3-methylbutanoate. (R)-2,3-Dihydroxy-3-methylbutanoate + NADP+ <=> 3-Hydroxy-3-methyl-2-oxobutanoic acid + NADPH + H+ (R04440, EC 1.1.1.86). Catalysed by ketol-acid reductoisomerase: ilvC.
Alternative to steps 2-3: (S)-2-Acetolactate => (R)-2,3-Dihydroxy-3-methylbutanoate. (R)-2,3-Dihydroxy-3-methylbutanoate + NADP+ <=> (S)-2-Acetolactate + NADPH + H+ (R04439, EC 1.1.1.86). Catalysed by ketol-acid reductoisomerase: ilvC.
4) (R)-2,3-Dihydroxy-3-methylbutanoate => 3-Methyl-2-oxobutanoic acid. (R)-2,3-Dihydroxy-3-methylbutanoate <=> 3-Methyl-2-oxobutanoic acid + H2O (R04441, EC 4.2.1.9). Catalysed by dihydroxy-acid dehydratase: ilvD (QNA09_14020), ilvD (QNA09_20695).
5) 3-Methyl-2-oxobutanoic acid <=> L-Valine. L-Valine + 2-Oxoglutarate <=> 3-Methyl-2-oxobutanoic acid + L-Glutamate (R01214, EC 2.6.1.42). Catalysed by branched-chain amino acid aminotransferase: QNA09_13310.
6) New starting compound: 2-Oxobutanoate => (S)-2-Aceto-2-hydroxybutanoate. Pyruvate + 2-Oxobutanoate <=> (S)-2-Aceto-2-hydroxybutanoate + CO2 (R08648, EC 2.2.1.6). Catalysed by acetolactate synthase I/II/III large subunit: QNA09_14010, QNA09_21380; acetolactate synthase I/III small subunit: ilvN.
7) (S)-2-Aceto-2-hydroxybutanoate <=> (R)-3-Hydroxy-3-methyl-2-oxopentanoate (R05069, EC 1.1.1.86). Catalysed by ketol-acid reductoisomerase: ilvC.
8) (R)-3-Hydroxy-3-methyl-2-oxopentanoate => (R)-2,3-Dihydroxy-3-methylpentanoate. (R)-2,3-Dihydroxy-3-methylpentanoate + NADP+ <=> (R)-3-Hydroxy-3-methyl-2-oxopentanoate + NADPH + H+ (R05068, EC 1.1.1.86). Catalysed by ketol-acid reductoisomerase: ilvC.
9) (R)-2,3-Dihydroxy-3-methylpentanoate => (S)-3-Methyl-2-oxopentanoic acid. (R)-2,3-Dihydroxy-3-methylpentanoate <=> (S)-3-Methyl-2-oxopentanoic acid + H2O (R05070, EC 4.2.1.9). Catalysed by dihydroxy-acid dehydratase: ilvD.
10) (S)-3-Methyl-2-oxopentanoic acid <=> L-Isoleucine. L-Isoleucine + 2-Oxoglutarate <=> (S)-3-Methyl-2-oxopentanoic acid + L-Glutamate (R02199, EC 2.6.1.42). Catalysed by branched-chain amino acid aminotransferase: QNA09_13310.

Lysine biosynthesis, succinyl-DAP pathway, aspartate => lysine (module M00016, complete in this genome)
1) L-Aspartate => 4-Phospho-L-aspartate. ATP + L-Aspartate <=> ADP + 4-Phospho-L-aspartate (R00480, EC 2.7.2.4). Catalysed by aspartate kinase: QNA09_26495.
2) 4-Phospho-L-aspartate => L-Aspartate 4-semialdehyde. L-Aspartate 4-semialdehyde + Orthophosphate + NADP+ <=> 4-Phospho-L-aspartate + NADPH + H+ (R02291, EC 1.2.1.11). Catalysed by aspartate-semialdehyde dehydrogenase: QNA09_26500.
3) L-Aspartate 4-semialdehyde => (2S,4S)-4-Hydroxy-2,3,4,5-tetrahydrodipicolinate. L-Aspartate 4-semialdehyde + Pyruvate <=> (2S,4S)-4-Hydroxy-2,3,4,5-tetrahydrodipicolinate + H2O (R10147, EC 4.3.3.7). Catalysed by 4-hydroxy-tetrahydrodipicolinate synthase: QNA09_02530, dapA (QNA09_09355).
4) (2S,4S)-4-Hydroxy-2,3,4,5-tetrahydrodipicolinate => 2,3,4,5-Tetrahydrodipicolinate. 2,3,4,5-Tetrahydrodipicolinate + NAD+ + H2O <=> (2S,4S)-4-Hydroxy-2,3,4,5-tetrahydrodipicolinate + NADH + H+ (R04198, EC 1.17.1.8). Catalysed by 4-hydroxy-tetrahydrodipicolinate reductase: dapB (QNA09_09325). Alternatively: 2,3,4,5-Tetrahydrodipicolinate + NADP+ + H2O <=> (2S,4S)-4-Hydroxy-2,3,4,5-tetrahydrodipicolinate + NADPH + H+ (R04199, EC 1.17.1.8). Catalysed by 4-hydroxy-tetrahydrodipicolinate reductase: dapB.
5) 2,3,4,5-Tetrahydrodipicolinate => N-Succinyl-2-L-amino-6-oxoheptanedioate. Succinyl-CoA + 2,3,4,5-Tetrahydrodipicolinate + H2O <=> CoA + N-Succinyl-2-L-amino-6-oxoheptanedioate (R04365, EC 2.3.1.117). Catalysed by 2,3,4,5-tetrahydropyridine-2,6-dicarboxylate N-succinyltransferase: dapD (QNA09_06050).
6) N-Succinyl-2-L-amino-6-oxoheptanedioate => N-Succinyl-LL-2,6-diaminoheptanedioate. N-Succinyl-LL-2,6-diaminoheptanedioate + 2-Oxoglutarate <=> N-Succinyl-2-L-amino-6-oxoheptanedioate + L-Glutamate (R04475, EC 2.6.1.17). Catalysed by acetylornithine/N-succinyldiaminopimelate aminotransferase: QNA09_11915; N-succinyldiaminopimelate aminotransferase: QNA09_03755.
7) N-Succinyl-LL-2,6-diaminoheptanedioate => LL-2,6-Diaminoheptanedioate. N-Succinyl-LL-2,6-diaminoheptanedioate + H2O <=> Succinate + LL-2,6-Diaminoheptanedioate (R02734, EC 3.5.1.18). Catalysed by succinyl-diaminopimelate desuccinylase: dapE (QNA09_06055).
8) LL-2,6-Diaminoheptanedioate <=> meso-2,6-Diaminoheptanedioate (R02735, EC 5.1.1.7). Catalysed by diaminopimelate epimerase: dapF (QNA09_09550).
9) meso-2,6-Diaminoheptanedioate => L-Lysine. meso-2,6-Diaminoheptanedioate <=> L-Lysine + CO2 (R00451, EC 4.1.1.20). Catalysed by diaminopimelate decarboxylase: lysA (QNA09_07635).

Methionine biosynthesis, aspartate => homoserine => methionine (module M00017, complete in this genome)
1) L-Aspartate => 4-Phospho-L-aspartate. Reaction R00480 (QNA09_26495), as in step 1 of module M00016.
2) 4-Phospho-L-aspartate => L-Aspartate 4-semialdehyde. Reaction R02291 (QNA09_26500), as in step 2 of module M00016.
3) L-Aspartate 4-semialdehyde => L-Homoserine. L-Homoserine + NAD+ <=> L-Aspartate 4-semialdehyde + NADH + H+ (R01773, EC 1.1.1.3). Catalysed by homoserine dehydrogenase: QNA09_07640. Alternatively: L-Homoserine + NADP+ <=> L-Aspartate 4-semialdehyde + NADPH + H+ (R01775, EC 1.1.1.3). Catalysed by homoserine dehydrogenase: QNA09_07640.
4) L-Homoserine => O-Succinyl-L-homoserine. Succinyl-CoA + L-Homoserine <=> CoA + O-Succinyl-L-homoserine (R01777, EC 2.3.1.46). Catalysed by homoserine O-acetyltransferase/O-succinyltransferase: QNA09_15310.
5) O-Succinyl-L-homoserine => L-Cystathionine. O-Succinyl-L-homoserine + L-Cysteine <=> L-Cystathionine + Succinate (R03260, EC 2.5.1.48). Catalysed by cystathionine gamma-synthase: QNA09_05315.
6) From the product of step 3: L-Homoserine => O-Phospho-L-homoserine. ATP + L-Homoserine <=> ADP + O-Phospho-L-homoserine (R01771, EC 2.7.1.39). Catalysed by homoserine kinase: thrB (QNA09_07650).
7) O-Phospho-L-homoserine => L-Cystathionine. Reaction R13363. No gene is listed for this step.
8) L-Cystathionine => L-Homocysteine. L-Cystathionine + H2O <=> L-Homocysteine + Ammonia + Pyruvate (R01286, EC 4.4.1.13). Catalysed by cysteine-S-conjugate beta-lyase: QNA09_03010.
9) L-Homocysteine => L-Methionine. 5-Methyltetrahydrofolate + L-Homocysteine <=> Tetrahydrofolate + L-Methionine (R00946, EC 2.1.1.13). Catalysed by 5-methyltetrahydrofolate--homocysteine methyltransferase: metH (QNA09_11325). Alternatively: 5-Methyltetrahydropteroyltri-L-glutamate + L-Homocysteine <=> Tetrahydropteroyltri-L-glutamate + L-Methionine (R04405, EC 2.1.1.14). Catalysed by 5-methyltetrahydropteroyltriglutamate--homocysteine methyltransferase: metE (QNA09_17390).

Histidine biosynthesis, PRPP => histidine (module M00026, complete in this genome)
1) 5-Phospho-alpha-D-ribose 1-diphosphate => 1-(5-Phospho-D-ribosyl)-ATP. 1-(5-Phospho-D-ribosyl)-ATP + Diphosphate <=> ATP + 5-Phospho-alpha-D-ribose 1-diphosphate (R01071, EC 2.4.2.17). Catalysed by ATP phosphoribosyltransferase: hisG (QNA09_11350).
2) 1-(5-Phospho-D-ribosyl)-ATP => Phosphoribosyl-AMP. 1-(5-Phospho-D-ribosyl)-ATP + H2O <=> Phosphoribosyl-AMP + Diphosphate (R04035, EC 3.6.1.31). Catalysed by phosphoribosyl-ATP pyrophosphohydrolase: QNA09_11345.
3) Phosphoribosyl-AMP => 5-(5-Phospho-D-ribosylaminoformimino)-1-(5-phosphoribosyl)-imidazole-4-carboxamide. Phosphoribosyl-AMP + H2O <=> 5-(5-Phospho-D-ribosylaminoformimino)-1-(5-phosphoribosyl)-imidazole-4-carboxamide (R04037, EC 3.5.4.19). Catalysed by phosphoribosyl-AMP cyclohydrolase: hisI (QNA09_12600).
4) 5-(5-Phospho-D-ribosylaminoformimino)-1-(5-phosphoribosyl)-imidazole-4-carboxamide <=> N-(5'-Phospho-D-1'-ribulosylformimino)-5-amino-1-(5''-phospho-D-ribosyl)-4-imidazolecarboxamide (R04640, EC 5.3.1.16). Catalysed by phosphoribosyl isomerase A: priA (QNA09_12615).
5) N-(5'-Phospho-D-1'-ribulosylformimino)-5-amino-1-(5''-phospho-D-ribosyl)-4-imidazolecarboxamide => D-erythro-1-(Imidazol-4-yl)glycerol 3-phosphate. N-(5'-Phospho-D-1'-ribulosylformimino)-5-amino-1-(5''-phospho-D-ribosyl)-4-imidazolecarboxamide + L-Glutamine <=> D-erythro-1-(Imidazol-4-yl)glycerol 3-phosphate + 1-(5'-Phosphoribosyl)-5-amino-4-imidazolecarboxamide + L-Glutamate (R04558, EC 4.3.2.10). Catalysed by imidazole glycerol-phosphate synthase subunit HisF: hisF (QNA09_12605); imidazole glycerol-phosphate synthase subunit HisH: hisH (QNA09_12625).
6) D-erythro-1-(Imidazol-4-yl)glycerol 3-phosphate => 3-(Imidazol-4-yl)-2-oxopropyl phosphate. D-erythro-1-(Imidazol-4-yl)glycerol 3-phosphate <=> 3-(Imidazol-4-yl)-2-oxopropyl phosphate + H2O (R03457, EC 4.2.1.19). Catalysed by imidazoleglycerol-phosphate dehydratase: hisB (QNA09_12640).
7) 3-(Imidazol-4-yl)-2-oxopropyl phosphate => L-Histidinol phosphate. L-Histidinol phosphate + 2-Oxoglutarate <=> 3-(Imidazol-4-yl)-2-oxopropyl phosphate + L-Glutamate (R03243, EC 2.6.1.9). Catalysed by histidinol-phosphate aminotransferase: QNA09_12645, hisC (QNA09_25755).
8) L-Histidinol phosphate => L-Histidinol. L-Histidinol phosphate + H2O <=> L-Histidinol + Orthophosphate (R03013, EC 3.1.3.15). Catalysed by histidinol-phosphatase: hisN (QNA09_14455).
9) L-Histidinol => L-Histidinal. L-Histidinol + NAD+ <=> L-Histidinal + NADH + H+ (R03012, EC 1.1.1.23). Catalysed by histidinol dehydrogenase: hisD (QNA09_12650).
10) L-Histidinal => L-Histidine. L-Histidinal + H2O + NAD+ <=> L-Histidine + NADH + H+ (R01163, EC 1.1.1.23). Catalysed by histidinol dehydrogenase: hisD.

Shikimate pathway, phosphoenolpyruvate + erythrose-4P => chorismate (module M00022, complete in this genome)
1) Phosphoenolpyruvate + D-Erythrose 4-phosphate => 2-Dehydro-3-deoxy-D-arabino-heptonate 7-phosphate. Phosphoenolpyruvate + D-Erythrose 4-phosphate + H2O <=> 2-Dehydro-3-deoxy-D-arabino-heptonate 7-phosphate + Orthophosphate (R01826, EC 2.5.1.54). Catalysed by 3-deoxy-7-phosphoheptulonate synthase: QNA09_03725, QNA09_13150.
2) 2-Dehydro-3-deoxy-D-arabino-heptonate 7-phosphate => 3-Dehydroquinate. 2-Dehydro-3-deoxy-D-arabino-heptonate 7-phosphate <=> 3-Dehydroquinate + Orthophosphate (R03083, EC 4.2.3.4). Catalysed by 3-dehydroquinate synthase: aroB (QNA09_10565).
3) 3-Dehydroquinate => 3-Dehydroshikimate. 3-Dehydroquinate <=> 3-Dehydroshikimate + H2O (R03084, EC 4.2.1.10). Catalysed by 3-dehydroquinate dehydratase II: aroQ (QNA09_22190).
4) 3-Dehydroshikimate => Shikimate. Shikimate + NADP+ <=> 3-Dehydroshikimate + NADPH + H+ (R02413, EC 1.1.1.25). Catalysed by shikimate dehydrogenase: QNA09_07500.
5) Shikimate => Shikimate 3-phosphate. ATP + Shikimate <=> ADP + Shikimate 3-phosphate (R02412, EC 2.7.1.71). Catalysed by shikimate kinase: QNA09_10560.
6) Shikimate 3-phosphate => 5-O-(1-Carboxyvinyl)-3-phosphoshikimate. Phosphoenolpyruvate + Shikimate 3-phosphate <=> Orthophosphate + 5-O-(1-Carboxyvinyl)-3-phosphoshikimate (R03460, EC 2.5.1.19). Catalysed by 3-phosphoshikimate 1-carboxyvinyltransferase: aroA (QNA09_14730).
7) 5-O-(1-Carboxyvinyl)-3-phosphoshikimate => Chorismate. 5-O-(1-Carboxyvinyl)-3-phosphoshikimate <=> Chorismate + Orthophosphate (R01714, EC 4.2.3.5). Catalysed by chorismate synthase: aroC (QNA09_10555).

Glycolysis, core module involving three-carbon compounds (module M00002, complete in this genome)
1) Glycerone phosphate <=> D-Glyceraldehyde 3-phosphate. D-Glyceraldehyde 3-phosphate <=> Glycerone phosphate (R01015, EC 5.3.1.1). Catalysed by triosephosphate isomerase (TIM): tpiA (QNA09_10785).
2) D-Glyceraldehyde 3-phosphate <=> 3-Phospho-D-glyceroyl phosphate. D-Glyceraldehyde 3-phosphate + Orthophosphate + NAD+ <=> 3-Phospho-D-glyceroyl phosphate + NADH + H+ (R01061, EC 1.2.1.12, 1.2.1.59). Catalysed by glyceraldehyde 3-phosphate dehydrogenase (phosphorylating): gap (QNA09_10775); glyceraldehyde-3-phosphate dehydrogenase (NAD(P)+) (phosphorylating): QNA09_24695. Alternatively: D-Glyceraldehyde 3-phosphate + Orthophosphate + NADP+ <=> 3-Phospho-D-glyceroyl phosphate + NADPH + H+ (R01063, EC 1.2.1.59). Catalysed by glyceraldehyde-3-phosphate dehydrogenase (NAD(P)+) (phosphorylating): QNA09_24695.
3) 3-Phospho-D-glyceroyl phosphate <=> 3-Phospho-D-glycerate. ATP + 3-Phospho-D-glycerate <=> ADP + 3-Phospho-D-glyceroyl phosphate (R01512, EC 2.7.2.3). Catalysed by phosphoglycerate kinase: QNA09_10780.
4) 3-Phospho-D-glycerate <=> 2-Phospho-D-glycerate. 2-Phospho-D-glycerate <=> 3-Phospho-D-glycerate (R01518, EC 5.4.2.11). Catalysed by 2,3-bisphosphoglycerate-dependent phosphoglycerate mutase: QNA09_17000.
5) 2-Phospho-D-glycerate <=> Phosphoenolpyruvate. 2-Phospho-D-glycerate <=> Phosphoenolpyruvate + H2O (R00658, EC 4.2.1.11). Catalysed by enolase 1/2/3: eno (QNA09_05205).
6) Phosphoenolpyruvate => Pyruvate. ATP + Pyruvate <=> ADP + Phosphoenolpyruvate (R00200, EC 2.7.1.40). Catalysed by pyruvate kinase: QNA09_11975, pyk (QNA09_12485).

Ornithine biosynthesis, glutamate => ornithine (module M00028, complete in this genome)
1) L-Glutamate => N-Acetyl-L-glutamate. Acetyl-CoA + L-Glutamate <=> CoA + N-Acetyl-L-glutamate (R00259, EC 2.3.1.1). Catalysed by amino-acid N-acetyltransferase: QNA09_09385; glutamate N-acetyltransferase / amino-acid N-acetyltransferase: argJ (QNA09_11925); N-acetylglutamate synthase: QNA09_17680.
2) N-Acetyl-L-glutamate => N-Acetyl-L-glutamate 5-phosphate. ATP + N-Acetyl-L-glutamate <=> ADP + N-Acetyl-L-glutamate 5-phosphate (R02649, EC 2.7.2.8). Catalysed by acetylglutamate kinase: argB (QNA09_11920).
3) N-Acetyl-L-glutamate 5-phosphate => N-Acetyl-L-glutamate 5-semialdehyde. N-Acetyl-L-glutamate 5-semialdehyde + Orthophosphate + NADP+ <=> N-Acetyl-L-glutamate 5-phosphate + NADPH + H+ (R03443, EC 1.2.1.38). Catalysed by N-acetyl-gamma-glutamyl-phosphate reductase: argC (QNA09_11930).
4) N-Acetyl-L-glutamate 5-semialdehyde => N-Acetylornithine. N-Acetylornithine + 2-Oxoglutarate <=> N-Acetyl-L-glutamate 5-semialdehyde + L-Glutamate (R02283, EC 2.6.1.11). Catalysed by acetylornithine/N-succinyldiaminopimelate aminotransferase: QNA09_11915.
5) N-Acetylornithine => L-Ornithine. N-Acetylornithine + L-Glutamate <=> L-Ornithine + N-Acetyl-L-glutamate (R02282, EC 2.3.1.35). Catalysed by glutamate N-acetyltransferase / amino-acid N-acetyltransferase: argJ.

Pentose phosphate pathway, non-oxidative phase, fructose-6P => ribose-5P (module M00007, complete in this genome)
1) D-Fructose 6-phosphate + D-Glyceraldehyde 3-phosphate <=> D-Erythrose 4-phosphate + D-Xylulose 5-phosphate (R01067, EC 2.2.1.1). Catalysed by transketolase: tkt (QNA09_10840).
2) D-Erythrose 4-phosphate + D-Fructose 6-phosphate <=> Sedoheptulose 7-phosphate + D-Glyceraldehyde 3-phosphate. Sedoheptulose 7-phosphate + D-Glyceraldehyde 3-phosphate <=> D-Erythrose 4-phosphate + D-Fructose 6-phosphate (R08575, EC 2.2.1.2). Catalysed by transaldolase: tal (QNA09_10835).
3) Sedoheptulose 7-phosphate + D-Glyceraldehyde 3-phosphate <=> D-Ribose 5-phosphate + D-Xylulose 5-phosphate (R01641, EC 2.2.1.1). Catalysed by transketolase: tkt.
4) D-Xylulose 5-phosphate <=> D-Ribulose 5-phosphate. D-Ribulose 5-phosphate <=> D-Xylulose 5-phosphate (R01529, EC 5.1.3.1). Catalysed by ribulose-phosphate 3-epimerase: rpe (QNA09_04280), rpe (QNA09_10725).
5) D-Ribulose 5-phosphate <=> D-Ribose 5-phosphate. D-Ribose 5-phosphate <=> D-Ribulose 5-phosphate (R01056, EC 5.3.1.6). Catalysed by ribose 5-phosphate isomerase B: QNA09_08390.

Serine biosynthesis, glycerate-3P => serine (module M00020, complete in this genome)
1) 3-Phospho-D-glycerate <=> 3-Phosphonooxypyruvate. 3-Phospho-D-glycerate + NAD+ <=> 3-Phosphonooxypyruvate + NADH + H+ (R01513, EC 1.1.1.95). Catalysed by D-3-phosphoglycerate dehydrogenase / 2-oxoglutarate reductase: serA (QNA09_13990).
2) 3-Phosphonooxypyruvate <=> O-Phospho-L-serine. O-Phospho-L-serine + 2-Oxoglutarate <=> 3-Phosphonooxypyruvate + L-Glutamate (R04173, EC 2.6.1.52). Catalysed by phosphoserine aminotransferase: serC (QNA09_03935).
3) O-Phospho-L-serine => L-Serine. O-Phospho-L-serine + H2O <=> L-Serine + Orthophosphate (R00582, EC 3.1.3.3). Catalysed by phosphoserine phosphatase: serB (QNA09_14210).

Citrate cycle, first carbon oxidation, oxaloacetate => 2-oxoglutarate (module M00010, complete in this genome)
1) Oxaloacetate + Acetyl-CoA => Citrate. Citrate + CoA <=> Acetyl-CoA + H2O + Oxaloacetate (R00351, EC 2.3.3.1). Catalysed by citrate synthase: QNA09_03940, QNA09_03970.
2) Citrate => Isocitrate. Citrate <=> cis-Aconitate + H2O (R01325, EC 4.2.1.3). Catalysed by aconitate hydratase A / 2-methylisocitrate dehydratase: acnA (QNA09_10950). Then: Isocitrate <=> cis-Aconitate + H2O (R01900, EC 4.2.1.3). Catalysed by aconitate hydratase A / 2-methylisocitrate dehydratase: acnA. Alternatively: Citrate <=> Isocitrate (R01324, EC 4.2.1.3). Catalysed by aconitate hydratase A / 2-methylisocitrate dehydratase: acnA.
3) Isocitrate => 2-Oxoglutarate. Isocitrate + NADP+ <=> Oxalosuccinate + NADPH + H+ (R01899, EC 1.1.1.42). Catalysed by isocitrate dehydrogenase: QNA09_15300. Then: Oxalosuccinate <=> 2-Oxoglutarate + CO2 (R00268, EC 1.1.1.42). Catalysed by isocitrate dehydrogenase: QNA09_15300. Alternatively: Isocitrate + NADP+ <=> 2-Oxoglutarate + CO2 + NADPH + H+ (R00267, EC 1.1.1.42). Catalysed by isocitrate dehydrogenase: QNA09_15300.

Proline biosynthesis, glutamate => proline (module M00015, complete in this genome)
1) L-Glutamate => L-Glutamyl 5-phosphate. ATP + L-Glutamate <=> ADP + L-Glutamyl 5-phosphate (R00239, EC 2.7.2.11). Catalysed by glutamate 5-kinase: proB (QNA09_08655).
2) L-Glutamyl 5-phosphate => L-Glutamate 5-semialdehyde. L-Glutamate 5-semialdehyde + Orthophosphate + NADP+ <=> L-Glutamyl 5-phosphate + NADPH + H+ (R03313, EC 1.2.1.41). Catalysed by glutamate-5-semialdehyde dehydrogenase: QNA09_13890.
3) L-Glutamate 5-semialdehyde => (S)-1-Pyrroline-5-carboxylate. L-Glutamate 5-semialdehyde <=> (S)-1-Pyrroline-5-carboxylate + H2O (R03314). Non-enzymatic.
4) (S)-1-Pyrroline-5-carboxylate => L-Proline. L-Proline + NADP+ <=> (S)-1-Pyrroline-5-carboxylate + NADPH + H+ (R01251, EC 1.5.1.2). Catalysed by pyrroline-5-carboxylate reductase: proC (QNA09_16950).

Arginine biosynthesis, ornithine => arginine (module M00844, complete in this genome)
1) Carbamoyl phosphate + L-Ornithine => L-Citrulline. Carbamoyl phosphate + L-Ornithine <=> Orthophosphate + L-Citrulline (R01398, EC 2.1.3.3). Catalysed by ornithine carbamoyltransferase: argF (QNA09_11910).
2) L-Citrulline + L-Aspartate => N-(L-Arginino)succinate. ATP + L-Citrulline + L-Aspartate <=> AMP + Diphosphate + N-(L-Arginino)succinate (R01954, EC 6.3.4.5). Catalysed by argininosuccinate synthase: QNA09_11900.
3) N-(L-Arginino)succinate => L-Arginine + Fumarate. N-(L-Arginino)succinate <=> Fumarate + L-Arginine (R01086, EC 4.3.2.1). Catalysed by argininosuccinate lyase: argH (QNA09_11895).

Cysteine biosynthesis, serine => cysteine (module M00021, complete in this genome)
1) L-Serine => O-Acetyl-L-serine. L-Serine + Acetyl-CoA <=> O-Acetyl-L-serine + CoA (R00586, EC 2.3.1.30). Catalysed by serine O-acetyltransferase: cysE (QNA09_19880).
2) O-Acetyl-L-serine + Hydrogen sulfide => L-Cysteine. O-Acetyl-L-serine + Hydrogen sulfide <=> L-Cysteine + Acetate (R00897, EC 2.5.1.47). Catalysed by cysteine synthase: QNA09_16790, cysK (QNA09_19885).

Cysteine biosynthesis, homocysteine + serine => cysteine (module M00338, complete in this genome)
1) L-Serine + L-Homocysteine => L-Cystathionine. L-Serine + L-Homocysteine <=> L-Cystathionine + H2O (R01290, EC 4.2.1.22). Catalysed by cystathionine beta-synthase: QNA09_05310.
2) L-Cystathionine => L-Cysteine. L-Cystathionine + H2O <=> L-Cysteine + Ammonia + 2-Oxobutanoate (R01001, EC 4.4.1.1). Catalysed by cystathionine gamma-lyase: QNA09_13900.

Tryptophan biosynthesis, chorismate => tryptophan (module M00023, partly present)
1) Chorismate => Anthranilate. Chorismate + Ammonia <=> Anthranilate + Pyruvate + H2O (R00985, EC 4.1.3.27). Catalysed by anthranilate synthase component I: QNA09_12560. Alternatively: Chorismate + L-Glutamine <=> Anthranilate + Pyruvate + L-Glutamate (R00986, EC 4.1.3.27). Catalysed by anthranilate synthase component I: QNA09_12560.
2) Anthranilate => N-(5-Phospho-D-ribosyl)anthranilate. N-(5-Phospho-D-ribosyl)anthranilate + Diphosphate <=> Anthranilate + 5-Phospho-alpha-D-ribose 1-diphosphate (R01073, EC 2.4.2.18). Catalysed by anthranilate phosphoribosyltransferase: trpD (QNA09_13225).
3) N-(5-Phospho-D-ribosyl)anthranilate <=> 1-(2-Carboxyphenylamino)-1-deoxy-D-ribulose 5-phosphate (R03509, EC 5.3.1.24). Catalysed by phosphoribosyl isomerase A: priA.
4) 1-(2-Carboxyphenylamino)-1-deoxy-D-ribulose 5-phosphate => Indoleglycerol phosphate. 1-(2-Carboxyphenylamino)-1-deoxy-D-ribulose 5-phosphate <=> Indoleglycerol phosphate + CO2 + H2O (R03508, EC 4.1.1.48). Catalysed by indole-3-glycerol phosphate synthase: trpC (QNA09_12550).
5) Indoleglycerol phosphate => L-Tryptophan. L-Serine + Indoleglycerol phosphate <=> L-Tryptophan + D-Glyceraldehyde 3-phosphate + H2O (R02722, EC 4.2.1.20). Catalysed by tryptophan synthase alpha chain: trpA (QNA09_12540); tryptophan synthase beta chain: trpB (QNA09_12545); tryptophan synthase beta chain: QNA09_06400.

Phenylalanine biosynthesis, chorismate => phenylpyruvate => phenylalanine (module M00024, partly present)
1) Chorismate <=> Prephenate (R01715, EC 5.4.99.5). Catalysed by chorismate mutase: QNA09_04460, QNA09_07255, QNA09_12810, QNA09_12850.
2) Prephenate => Phenylpyruvate. Prephenate <=> Phenylpyruvate + H2O + CO2 (R01373, EC 4.2.1.51). Catalysed by prephenate dehydratase: pheA (QNA09_25110).
3) Phenylpyruvate => L-Phenylalanine. L-Phenylalanine + 2-Oxoglutarate <=> Phenylpyruvate + L-Glutamate (R00694, EC 2.6.1.9). Catalysed by histidinol-phosphate aminotransferase: QNA09_12645, hisC.

Tyrosine biosynthesis, chorismate => HPP => tyrosine (module M00025, partly present)
1) Chorismate => Prephenate. Reaction R01715 (QNA09_04460, QNA09_07255, QNA09_12810, QNA09_12850), as in step 1 of module M00024.
2) Prephenate => 3-(4-Hydroxyphenyl)pyruvate. Prephenate + NAD+ <=> 3-(4-Hydroxyphenyl)pyruvate + CO2 + NADH + H+ (R01728, EC 1.3.1.12). Catalysed by prephenate dehydrogenase: QNA09_25835.
3) 3-(4-Hydroxyphenyl)pyruvate => L-Tyrosine. L-Tyrosine + 2-Oxoglutarate <=> 3-(4-Hydroxyphenyl)pyruvate + L-Glutamate (R00734, EC 2.6.1.9). Catalysed by histidinol-phosphate aminotransferase: QNA09_12645, hisC.

Isoleucine biosynthesis, pyruvate => 2-oxobutanoate (module M00535, partly present)
1) Pyruvate => (R)-2-Methylmalate. Reaction R07399. No gene is listed for this step.
2) (R)-2-Methylmalate => 2-Methylmaleate. (R)-2-Methylmalate <=> 2-Methylmaleate + H2O (R03896, EC 4.2.1.35). Catalysed by 3-isopropylmalate/(R)-2-methylmalate dehydratase large subunit: leuC (QNA09_13935); 3-isopropylmalate/(R)-2-methylmalate dehydratase small subunit: leuD (QNA09_13930).
3) 2-Methylmaleate => D-erythro-3-Methylmalate. 2-Methylmaleate + H2O <=> D-erythro-3-Methylmalate (R03898, EC 4.2.1.35). Catalysed by 3-isopropylmalate/(R)-2-methylmalate dehydratase large subunit: leuC; 3-isopropylmalate/(R)-2-methylmalate dehydratase small subunit: leuD.
4) D-erythro-3-Methylmalate => 2-Oxobutanoate. 2-Oxobutanoate + CO2 + NADH + H+ <=> D-erythro-3-Methylmalate + NAD+ (R00994, EC 1.1.1.85). Catalysed by 3-isopropylmalate dehydrogenase: QNA09_12325, QNA09_13985.

Formaldehyde assimilation, ribulose monophosphate pathway (module M00345, partly present)
1) D-Ribulose 5-phosphate + Formaldehyde <=> D-arabino-Hex-3-ulose 6-phosphate. Reaction R05338. No gene is listed for this step.
2) D-arabino-Hex-3-ulose 6-phosphate <=> D-Fructose 6-phosphate. Reaction R05339. No gene is listed for this step.
3) D-Fructose 6-phosphate <=> D-Fructose 1,6-bisphosphate. ATP + D-Fructose 6-phosphate <=> ADP + D-Fructose 1,6-bisphosphate (R00756, EC 2.7.1.11). Catalysed by 6-phosphofructokinase 2: QNA09_10715; ATP-dependent phosphofructokinase / diphosphate-dependent phosphofructokinase: QNA09_14050.
4) D-Fructose 1,6-bisphosphate <=> D-Glyceraldehyde 3-phosphate. D-Fructose 1,6-bisphosphate <=> Glycerone phosphate + D-Glyceraldehyde 3-phosphate (R01068, EC 4.1.2.13). Catalysed by fructose-bisphosphate aldolase, class II: fbaA (QNA09_18140).

Further reactions
L-Threonine => 2-Oxobutanoate. L-Threonine <=> 2-Oxobutanoate + Ammonia (R00996, EC 4.3.1.19). Catalysed by threonine dehydratase: ilvA (QNA09_12910).
L-Methionine => S-Adenosyl-L-methionine. Orthophosphate + Diphosphate + S-Adenosyl-L-methionine <=> ATP + L-Methionine + H2O (R00177, EC 2.5.1.6). Catalysed by S-adenosylmethionine synthetase: metK (QNA09_10680).
S-Adenosyl-L-homocysteine => S-Ribosyl-L-homocysteine. S-Adenosyl-L-homocysteine + H2O <=> S-Ribosyl-L-homocysteine + Adenine (R00194, EC 3.2.2.9). Catalysed by adenosylhomocysteine nucleosidase: QNA09_14280.
O-Phospho-L-homoserine => L-Threonine. O-Phospho-L-homoserine + H2O <=> L-Threonine + Orthophosphate (R01466, EC 4.2.3.1). Catalysed by threonine synthase: thrC (QNA09_07645).
L-Arogenate => L-Phenylalanine. L-Arogenate <=> L-Phenylalanine + H2O + CO2 (R00691, EC 4.2.1.51). Catalysed by prephenate dehydratase: pheA.
D-Ribose 5-phosphate => 5-Phospho-alpha-D-ribose 1-diphosphate. ATP + D-Ribose 5-phosphate <=> AMP + 5-Phospho-alpha-D-ribose 1-diphosphate (R01049, EC 2.7.6.1). Catalysed by ribose-phosphate pyrophosphokinase: QNA09_05010.
L-Aspartate 4-semialdehyde => L-2,4-Diaminobutanoate. L-Glutamate + L-Aspartate 4-semialdehyde <=> 2-Oxoglutarate + L-2,4-Diaminobutanoate (R06977, EC 2.6.1.76). Catalysed by diaminobutyrate-2-oxoglutarate transaminase: ectB (QNA09_08675).
Pyruvate => Oxaloacetate. ATP + Pyruvate + HCO3- <=> ADP + Orthophosphate + Oxaloacetate (R00344, EC 6.4.1.1). Catalysed by pyruvate carboxylase: QNA09_08735.
3-Methyl-2-oxobutanoic acid => alpha-Isopropylmalate. alpha-Isopropylmalate + CoA <=> Acetyl-CoA + 3-Methyl-2-oxobutanoic acid + H2O (R01213, EC 2.3.3.13). Catalysed by 2-isopropylmalate synthase: leuA (QNA09_26485).
alpha-Isopropylmalate => (2R,3S)-3-Isopropylmalate. (2R,3S)-3-Isopropylmalate <=> alpha-Isopropylmalate (R10170, EC 4.2.1.33). Catalysed by 3-isopropylmalate/(R)-2-methylmalate dehydratase large subunit: leuC; 3-isopropylmalate/(R)-2-methylmalate dehydratase small subunit: leuD.
(2R,3S)-3-Isopropylmalate => 4-Methyl-2-oxopentanoate. (2R,3S)-3-Isopropylmalate + NAD+ <=> 4-Methyl-2-oxopentanoate + CO2 + NADH + H+ (R10052, EC 1.1.1.85). Catalysed by 3-isopropylmalate dehydrogenase: QNA09_12325, QNA09_13985.
L-Aspartate => L-Asparagine. ATP + L-Aspartate + L-Glutamine + H2O <=> AMP + Diphosphate + L-Asparagine + L-Glutamate (R00578, EC 6.3.5.4). Catalysed by asparagine synthase (glutamine-hydrolysing): asnB (QNA09_13275).
L-Glutamate => L-Glutamine. ATP + L-Glutamate + Ammonia <=> ADP + Orthophosphate + L-Glutamine (R00253, EC 6.3.1.2). Catalysed by glutamine synthetase: glnT (QNA09_08535), glnA (QNA09_13355), QNA09_13410, QNA09_19195.
L-Glutamine => L-Glutamate. 2 L-Glutamate + NADP+ <=> L-Glutamine + 2-Oxoglutarate + NADPH + H+ (R00114, EC 1.4.1.13). Catalysed by glutamate synthase (NADPH) large chain: gltB (QNA09_12525), gltB (QNA09_23870); glutamate synthase (NADPH) small chain: QNA09_12520, QNA09_23875.
Glycine <=> L-Serine. 5,10-Methylenetetrahydrofolate + Glycine + H2O <=> Tetrahydrofolate + L-Serine (R00945, EC 2.1.2.1). Catalysed by glycine hydroxymethyltransferase: glyA (QNA09_05375).
L-Serine => Pyruvate. L-Serine <=> Pyruvate + Ammonia (R00220, EC 4.3.1.19). Catalysed by threonine dehydratase: ilvA.
2-Oxoglutarate <=> L-Glutamate. L-Alanine + 2-Oxoglutarate <=> Pyruvate + L-Glutamate (R00258, EC 2.6.1.2). Catalysed by alanine-synthesizing transaminase: QNA09_18395.
(S)-1-Pyrroline-5-carboxylate => L-Proline. L-Proline + NAD+ <=> (S)-1-Pyrroline-5-carboxylate + NADH + H+ (R01248, EC 1.5.1.2). Catalysed by pyrroline-5-carboxylate reductase: proC.
O-Phospho-L-serine => L-Cysteine. O-Phospho-L-serine + Hydrogen sulfide <=> L-Cysteine + Orthophosphate (R07274, EC 2.5.1.47). Catalysed by cysteine synthase: QNA09_16790, cysK.
L-Histidinol => L-Histidine. L-Histidinol + 2 NAD+ + H2O <=> L-Histidine + 2 NADH + 2 H+ (R01158, EC 1.1.1.23). Catalysed by histidinol dehydrogenase: hisD.
L-Leucine <=> 4-Methyl-2-oxopentanoate. L-Leucine + 2-Oxoglutarate <=> 4-Methyl-2-oxopentanoate + L-Glutamate (R01090, EC 2.6.1.42). Catalysed by branched-chain amino acid aminotransferase: QNA09_13310.

Modules complete in this genome
Valine/isoleucine biosynthesis, pyruvate => valine / 2-oxobutanoate => isoleucine (M00019)
Serine biosynthesis, glycerate-3P => serine (M00020)
Cysteine biosynthesis, serine => cysteine (M00021)
Shikimate pathway, phosphoenolpyruvate + erythrose-4P => chorismate (M00022)
Histidine biosynthesis, PRPP => histidine (M00026)
Ornithine biosynthesis, glutamate => ornithine (M00028)
Ectoine biosynthesis, aspartate => ectoine (M00033)
Cysteine biosynthesis, homocysteine + serine => cysteine (M00338)
Citrate cycle, first carbon oxidation, oxaloacetate => 2-oxoglutarate (M00010)
Glycolysis, core module involving three-carbon compounds (M00002)
PRPP biosynthesis, ribose-5P => PRPP (M00005)
Pentose phosphate pathway, non-oxidative phase, fructose-6P => ribose-5P (M00007)
Proline biosynthesis, glutamate => proline (M00015)
Lysine biosynthesis, succinyl-DAP pathway, aspartate => lysine (M00016)
Methionine biosynthesis, aspartate => homoserine => methionine (M00017)
Threonine biosynthesis, aspartate => homoserine => threonine (M00018)
Isoleucine biosynthesis, threonine => 2-oxobutanoate => isoleucine (M00570)
Leucine biosynthesis, 2-oxoisovalerate => 2-oxoisocaproate (M00432)
Arginine biosynthesis, ornithine => arginine (M00844)
